Arginine and Proline Metabolism in Klebsiella pneumoniae subsp. pneumoniae MGH 78578
Subsystem of iYL1228 (lolmomarchal/BMI_206_project), a genome-scale metabolic model of Klebsiella pneumoniae subsp. pneumoniae MGH 78578. It holds 36 reactions and 43 genes.

- N2-Acetyl-L-ornithine + H2O => Acetate + Ornithine in the cytoplasm. acetylornithine deacetylase, encoded by KPN_04246 or KPN_01464.
- Carbamoyl phosphate + Ornithine <=> L-Citrulline + H+ + Phosphate in the cytoplasm. ornithine carbamoyltransferase, encoded by KPN_04659.
- L-Aspartate + ATP + L-Citrulline => AMP + N(omega)-(L-Arginino)succinate + H+ + Diphosphate in the cytoplasm. argininosuccinate synthase, encoded by KPN_03580 or KPN_04249.
- N(omega)-(L-Arginino)succinate <=> L-Arginine + Fumarate in the cytoplasm. argininosuccinate lyase, encoded by KPN_03580 or KPN_04249.
- L-Arginine + Succinyl-CoA => CoA + H+ + N2-Succinyl-L-arginine in the cytoplasm. Arginine succinyltransferase, encoded by KPN_01222 or KPN_01494.
- 2 H+ + 2 H2O + N2-Succinyl-L-arginine => CO2 + 2 Ammonium + N2-Succinyl-L-ornithine in the cytoplasm. Succinylarginine dihydrolase, encoded by KPN_01496 or KPN_01224.
- 2-Oxoglutarate + N2-Succinyl-L-ornithine => L-Glutamate + N2-Succinyl-L-glutamate 5-semialdehyde in the cytoplasm. Succinylornithine transaminase, encoded by KPN_03745 or KPN_01493 or KPN_01221.
- Acetyl-CoA + L-Glutamate => N-Acetyl-L-glutamate + CoA + H+ in the cytoplasm. N-acetylglutamate synthase, encoded by KPN_03226.
- N-Acetyl-L-glutamate + ATP => N-Acetyl-L-glutamyl 5-phosphate + ADP in the cytoplasm. acetylglutamate kinase, encoded by KPN_04248.
- N-Acetyl-L-glutamate 5-semialdehyde + NADP+ + Phosphate <=> N-Acetyl-L-glutamyl 5-phosphate + H+ + NADPH in the cytoplasm. N-acetyl-g-glutamyl-phosphate reductase, encoded by KPN_04247.
- N2-Acetyl-L-ornithine + 2-Oxoglutarate <=> N-Acetyl-L-glutamate 5-semialdehyde + L-Glutamate in the cytoplasm. acetylornithine transaminase, encoded by KPN_03745 or KPN_01493 or KPN_01221.
- N-Acetyl-L-glutamate 5-semialdehyde + H2O => Acetate + L-Glutamate 5-semialdehyde in the cytoplasm. N-acetylornithine deacetylase, encoded by KPN_04246 or KPN_01464.
- L-Glutamate 5-semialdehyde => 1-Pyrroline-5-carboxylate + H+ + H2O in the cytoplasm. L-glutamate 5-semialdehyde dehydratase (spontaneous), encoded by KPN_SPONT.
- 1-Pyrroline-5-carboxylate + 2 H2O + NAD+ => L-Glutamate + H+ + NADH in the cytoplasm. 1-pyrroline-5-carboxylate dehydrogenase, encoded by KPN_01041.
- ATP + L-Glutamate => ADP + L-Glutamate 5-phosphate in the cytoplasm. glutamate 5-kinase, encoded by KPN_00281.
- L-Glutamate 5-phosphate + H+ + NADPH => L-Glutamate 5-semialdehyde + NADP+ + Phosphate in the cytoplasm. glutamate-5-semialdehyde dehydrogenase, encoded by KPN_00280.
- 1-Pyrroline-5-carboxylate + 2 H+ + NADPH => NADP+ + L-Proline in the cytoplasm. pyrroline-5-carboxylate reductase, encoded by KPN_00329.
- FAD + L-Proline => 1-Pyrroline-5-carboxylate + FADH2 + H+ in the cytoplasm. Proline dehydrogenase, encoded by KPN_01041.
- H2O + NAD+ + N2-Succinyl-L-glutamate 5-semialdehyde => 2 H+ + NADH + N2-Succinyl-L-glutamate in the cytoplasm. Succinylglutamic semialdehyde dehydrogenase, encoded by KPN_01223.
- H2O + N2-Succinyl-L-glutamate => L-Glutamate + Succinate in the cytoplasm. Succinylglutamate desuccinylase, encoded by KPN_01225 or KPN_01497.
- H+ + Ornithine => CO2 + Putrescine in the cytoplasm. Ornithine Decarboxylase, encoded by KPN_03397.
- 2-Oxoglutarate + Putrescine => 4-Aminobutanal + L-Glutamate in the cytoplasm. Putrescine Transaminase, encoded by KPN_03501.
- 4-Aminobutanal + H2O + NAD+ => 4-Aminobutanoate + 2 H+ + NADH in the cytoplasm. Aminobutyraldehyde dehydrogenase, encoded by KPN_01924.
- 4-Aminobutanoate + 2-Oxoglutarate => L-Glutamate + Succinic semialdehyde in the cytoplasm. 4-aminobutyrate transaminase, encoded by KPN_00255 or KPN_03825.
- H2O + NADP+ + Succinic semialdehyde => 2 H+ + NADPH + Succinate in the cytoplasm. succinate-semialdehyde dehydrogenase (NADP), encoded by KPN_00256 or KPN_04772.
- S-Adenosylmethioninamine + Putrescine => 5-Methylthioadenosine + H+ + Spermidine in the cytoplasm. spermidine synthase, encoded by KPN_00127.
- 5-Methylthioadenosine + H2O => 5-Methylthio-D-ribose + Adenine in the cytoplasm. methylthioadenosine nucleosidase, encoded by KPN_00174.
- ATP + Reduced glutathione + Spermidine => ADP + Glutathionylspermidine + H+ + Phosphate in the cytoplasm. Glutathionylspermidine synthetase, encoded by KPN_03416.
- Glutathionylspermidine + H2O => Reduced glutathione + Spermidine in the cytoplasm. Glutathionylspermidine amidase, encoded by KPN_03416.
- Acetyl-CoA + Spermidine => N1-Acetylspermidine + CoA + H+ in the cytoplasm. Spermidine acetyltransferase, encoded by KPN_01583.
- Acetyl-CoA + Spermidine => CoA + H+ + N8-Acetylspermidine in the cytoplasm. Spermidine acetyltransferase (N8), encoded by KPN_01583.
- S-Adenosyl-L-methionine + H+ => S-Adenosylmethioninamine + CO2 in the cytoplasm. adenosylmethionine decarboxylase, encoded by KPN_00126.
- Agmatine + H2O => Putrescine + Urea in the cytoplasm. agmatinase, encoded by KPN_03373.
- H2O + L-Prolinylglycine => Glycine + L-Proline in the cytoplasm. aminopeptidase (pro-gly), encoded by KPN_00968 or KPN_02855 or KPN_00249 or KPN_04665.
- L-Arginine + H+ => Agmatine + CO2 in the periplasm. arginine decarboxylase, encoded by KPN_03374.
- 2 ATP + L-Glutamine + H2O + Bicarbonate => 2 ADP + Carbamoyl phosphate + L-Glutamate + 2 H+ + Phosphate in the cytoplasm. carbamoyl-phosphate synthase (glutamine-hydrolysing), encoded by KPN_00040 or KPN_00041.